Tryptophan metabolism in an organism or community that the file does not name
Subsystem of Pseudomonas_E_qingdaonensis_S29_bc29_testmultiplegenomes (TheMEMOLab/SalmonMicrobialGenomeAtlas_SMGA), a genome-scale metabolic model of an organism or community that the file does not name. It holds 6 reactions and 8 genes.
The model file names no subsystems; reactions are grouped by the subsystem or pathway that their identifiers have in BiGG, VMH, KEGG or MetaCyc, so a group may be only a fragment of its pathway.

reaction | equation | compartment | EC | gene rule | PMID
R_rxn00479: L tryptophan oxygen 2 oxidoreductase decarboxylating | O2 + L-Tryptophan → H2O + CO2 + ind3acam | cytosol | 1.13.12.3 | Pseudomonas_E_qingdaonensis_S29_bc29__testmultiplegenomes.RAST.CDS.112 or Pseudomonas_E_qingdaonensis_S29_bc29__testmultiplegenomes.RAST.CDS.111 | -
R_rxn02222: Indole 3 acetamide amidohydrolase | H2O + ind3acam → Ammonium + Indole 3 acetate | cytosol | 3.5.1.4 | Pseudomonas_E_qingdaonensis_S29_bc29__testmultiplegenomes.RAST.CDS.114 or Pseudomonas_E_qingdaonensis_S29_bc29__testmultiplegenomes.RAST.CDS.113 or Pseudomonas_E_qingdaonensis_S29_bc29__testmultiplegenomes.RAST.CDS.5419 or Pseudomonas_E_qingdaonensis_S29_bc29__testmultiplegenomes.RAST.CDS.3601 | -
R_rxn00484: L Tryptophan decarboxy lyase | H+ + L-Tryptophan → CO2 + Tryptamine cytosol | cytosol | 4.1.1.105, 4.1.1.28 | Pseudomonas_E_qingdaonensis_S29_bc29__testmultiplegenomes.RAST.CDS.2360 or Pseudomonas_E_qingdaonensis_S29_bc29__testmultiplegenomes.RAST.CDS.2359 | -
R_rxn01948: 5 Hydroxy L tryptophan decarboxy lyase | H+ + 5-Hydroxy-L-tryptophan → CO2 + Serotonin | cytosol | 4.1.1.28 | Pseudomonas_E_qingdaonensis_S29_bc29__testmultiplegenomes.RAST.CDS.2359 or Pseudomonas_E_qingdaonensis_S29_bc29__testmultiplegenomes.RAST.CDS.2360 | -
R_rxn02989: R04293 | 2 Amino 3 carboxymuconate semialdehyde → H2O + Quinolinate | cytosol | - | unknown gene | -
R_rxn03360: 5 Hydroxykynurenamine decarboxy lyase | CO2 + 5-Hydroxykynurenamine ⇌ H+ + 5-Hydroxykynurenine | cytosol | 4.1.1.28 | Pseudomonas_E_qingdaonensis_S29_bc29__testmultiplegenomes.RAST.CDS.2359 or Pseudomonas_E_qingdaonensis_S29_bc29__testmultiplegenomes.RAST.CDS.2360 | -